Steroid metabolism in Bacillus cereus 03BB102
Subsystem of AGORA2 Bacillus cereus 03BB102, a genome-scale metabolic model of Bacillus cereus 03BB102, version 2.01. It holds 3 reactions and 4 genes.

1. 3alpha,7alpha,24-trihydroxy-5beta-cholestanoyl-CoA oxidoreductase (NAD) (CE5166OR)
   25(S)-trihydroxycoprostanoyl-CoA + NAD+ ⇌ 3a,7a-Dihydroxy-5b-24-oxocholestanoyl-CoA + H+ + NADH  (cytosol)
   Genes: WP_000486385.1 or AS54_RS26370

2. cholesterol ester acylhydrolase (CHEAH)
   H2O + cholesterol ester ⇌ R total 2 position + cholesterol + H+  (cytosol)
   Genes: AS54_RS14260

3. ergosterol:NADP+ D24(241)-oxidoreductase (ERGTLOR)
   Ergosterol + NADP+ ⇌ Ergosta-5,7,22,24,(28)-tetraen-3beta-ol + H+ + NADPH  (cytosol)
   Genes: WP_000008057.1

Genes: WP_000486385.1, AS54_RS26370, AS54_RS14260, WP_000008057.1